# Cardiolipin Biosynthesis CL(13:0/14:0/i-17:0/18:0) (SMP0303794)

Organism: Mus musculus
Category: Metabolite Pathway / Metabolic

## Summary
Cardiolipin (CL) is an important component of the inner mitochondrial membrane where it constitutes about 20% of the total lipid composition. It is essential for the optimal function of numerous enzymes that are involved in mitochondrial energy metabolism (Wikipedia). Cardiolipin biosynthesis occurs mainly in the mitochondria, but there also exists an alternative synthesis route for CDP-diacylglycerol that takes place in the endoplasmic reticulum. This second route may supplement this pathway. All membrane-localized enzymes are coloured dark green in the image. First, dihydroxyacetone phosphate (or glycerone phosphate) from glycolysis is used by the cytosolic enzyme glycerol-3-phosphate dehydrogenase [NAD(+)] to synthesize sn-glycerol 3-phosphate. Second, the mitochondrial outer membrane enzyme glycerol-3-phosphate acyltransferase esterifies an acyl-group to the sn-1 position of sn-glycerol 3-phosphate to form 1-acyl-sn-glycerol 3-phosphate (lysophosphatidic acid or LPA). Third, the enzyme 1-acyl-sn-glycerol-3-phosphate acyltransferase converts LPA into phosphatidic acid (PA or 1,2-diacyl-sn-glycerol 3-phosphate) by esterifying an acyl-group to the sn-2 position of the glycerol backbone. PA is then transferred to the inner mitochondrial membrane to continue cardiolipin synthesis. Fourth, magnesium-dependent phosphatidate cytidylyltransferase catalyzes the conversion of PA into CDP-diacylglycerol. Fifth, CDP-diacylglycerol--glycerol-3-phosphate 3-phosphatidyltransferase synthesizes phosphatidylglycerophosphate (PGP). Sixth, phosphatidylglycerophosphatase and protein-tyrosine phosphatase dephosphorylates PGP to form phosphatidylglycerol (PG). Last, cardiolipin synthase catalyzes the synthesis of cardiolipin by transferring a phosphatidyl group from a second CDP-diacylglycerol to PG. It requires a divalent metal cation cofactor.

## Reactions among these elements
1. Dihydroxyacetone phosphate + NADH => Glycerol 3-phosphate + NAD; enzyme: Glycerol-3-phosphate dehydrogenase [NAD(+)], cytoplasmic (Gpd1)

## Proteins
Glycerol-3-phosphate dehydrogenase [NAD(+)], cytoplasmic (Gpd1, P13707); Glycerol-3-phosphate dehydrogenase [NAD(+)], cytoplasmic (Gpd1, Q5DTS5); 1-Acyl-sn-glycerol-3-phosphate acyltransferase epsilon (Agpat5, Q9D1E8); 1-acyl-sn-glycerol-3-phosphate acyltransferase epsilon (Agpat5, Q8CGN6); Phosphatidate cytidylyltransferase 2 (Cds2, Q99L43); Phosphatidate cytidylyltransferase 2 (Cds2, Q6NSU1); CDP-diacylglycerol--glycerol-3-phosphate 3-phosphatidyltransferase, mitochondrial (Pgs1, Q8BHF7); CDP-diacylglycerol--glycerol-3-phosphate 3-phosphatidyltransferase, mitochondrial (Pgs1, Q8R4R7); Phosphatidylglycerophosphatase and protein-tyrosine phosphatase 1 (Ptpmt1, Q66GT5); Phosphatidylglycerophosphatase and protein-tyrosine phosphatase 1 (Ptpmt1, Q9D622); Glycerol-3-phosphate acyltransferase

## Genes in the diagram
Gpam

## Metabolites
Coenzyme A; Cytidine monophosphate; Cytidine triphosphate; Dihydroxyacetone phosphate; Glycerol 3-phosphate; Hydrogen Ion; NAD; NADH; PG(16:0/16:0); Phosphate; Pyrophosphate; Tetradecanoyl-CoA ; Tridecanoyl-CoA; Water

## References
PMID 3027100, PMID 3755721, PMID 3015943, PMID 1721057, PMID 16682971, PMID 16141072